A KEGG organism pathway
Organism: Gulosibacter molinativorax (Prokaryotes > Bacteria > Actinomycetota > Gulosibacter)
Genes are placed on KEGG's reference pathway by orthology. The organism may not use every step.

## Reactions
Sulfite => Hydrogen sulfide. Hydrogen sulfide + 3 NADP+ + 3 H2O <=> Sulfite + 3 NADPH + 3 H+ (R00858, EC 1.8.1.2). Catalysed by sulfite reductase (NADPH) flavoprotein alpha-component: cysJ (GMOLON4_3101).
Hydrogen sulfide => L-Cysteine. O-Acetyl-L-serine + Hydrogen sulfide <=> L-Cysteine + Acetate (R00897, EC 2.5.1.47). Catalysed by cysteine synthase: cysK (GMOLON4_1138).

Name of this pathway: Sulfur cycle - Gulosibacter molinativorax
KEGG pathway gmn01320
Class: Pathway map

Sulfur is one of the six most common chemical elements CHNOPS that constitute living organisms. This map shows a biogeochemical cycle of sulfur compounds and how different microorganisms are responsible for chemical transformations under different environments including atmospheric, hydrospheric and lithospheric environments. Details of chemical reactions and responsible enzymes are shown in map00920 for Sulfur metabolism. Here chemical transformations are represented by KEGG modules, including sulfur reduction from elemental sulfur to hydrogen sulfide by sulfur-reducing bacteria and archaea, sulfide oxidation from hydrogen sulfide to elemental sulfur by sulfur-oxidizing phototrophs, sulfur oxidataion from thiosulfate to sulfate by sulfur-oxidizing chemotrophs, dissimilatory sulfate reduction by sulfate-reducing bacteria and archaea, and assimilatory sulfate reduction by both prokaryotes and eukaryotes excluding animals.

## Modules complete in this genome
Cysteine biosynthesis, serine => cysteine (M00021)
